Iron uptake and metabolism in an organism or community that the file does not name
Subsystem of LF_bin_14_pep (JianfengLiu1/Biohydrogen_GEMs_iMeta), a genome-scale metabolic model of an organism or community that the file does not name. It holds 4 reactions and 1 gene.
The model file names no subsystems; reactions are grouped by the subsystem or pathway that their identifiers have in BiGG, VMH, KEGG or MetaCyc, so a group may be only a fragment of its pathway.

reaction | equation | compartment | EC | gene rule | PMID
Ferrypioverdine  Pputida specific  Ton dependent transport | Ferrypyoverdine P putida KT2440 specific [extracellular space] + H+ [periplasm] -> Ferrypyoverdine P putida KT2440 specific [periplasm] + H+ [cytosol] | several | - | - | -
Ferrypyoverdine  dissociation reduction  Pputida specific | 2 Ferrypyoverdine P putida KT2440 specific + Reduced pyrroloquinoline-quinone <-> 2 Fe2+ + 2 H+ + Pyrroloquinoline-quinone + 2 Pyoverdine P putida specific | periplasm | - | - | -
Pyoverdine export system | ATP [cytosol] + H2O [cytosol] + Pyoverdine P putida specific [periplasm] -> ADP [cytosol] + H+ [cytosol] + Phosphate [cytosol] + Pyoverdine P putida specific [extracellular space] | several | - | LF_bin_14_GM000526 | -
Ferripyoverdine complex formation  P putida KT2440 specific | Iron (Fe3+) + Pyoverdine P putida specific <-> Ferrypyoverdine P putida KT2440 specific | extracellular space | - | none (spontaneous) | -